AGORA2 Enterococcus casseliflavus ATCC 12755: Benzoate degradation
Organism: Enterococcus casseliflavus ATCC 12755
3 reactions and 3 genes.

reaction | equation | compartment | EC | gene rule | PMID
4-oxalocrotonate tautomerase | 2-Hydroxymuconate <-> 4-Oxalocrotonate | cytosol | 5.3.2.6 | g.3600.peg.605 | -
4-carboxymuconolactone decarboxylase | 2-Carboxy-2,5-dihydro-5-oxofuran-2-acetate + H+ -> 5-Oxo-4,5-dihydrofuran-2-acetate + CO2 | cytosol | 4.1.1.44 | g.3600.peg.444 | -
muconate cycloisomerase | cis,cis-Muconate + H+ <-> mucolactone | cytosol | 5.5.1.1 | g.3600.peg.1713 | -